1352356.3 (emmamglass/PATHGENN): Methane metabolism
Organism: Helicobacter pylori SouthAfrica20
5 reactions and 5 genes.
The model file names no subsystems; reactions are grouped by the subsystem or pathway that their identifiers have in BiGG, VMH, KEGG or MetaCyc, so a group may be only a fragment of its pathway.
Identifiers like gem:GM21_0673 are KEGG genes, often of other species, which seem to stand in for this genome's matching genes.

1. Formate dehydrogenase (NADP+) (rxn33750_c), EC 1.17.1.10, 1.2.1.43
   NADP + Formate → NADPH + CO2  (cytosol)
   Genes: gem:GM21_0673

2. Hydrogen:Coenzyme F420 Oxidoreductase (rxn06299_c), EC 1.12.98.1
   Coenzyme F420 + H+ + H2 ⇌ Reduced coenzyme F420  (cytosol)
   Genes: mvo:Mvol_0588

3. 5,10-methylenetetrahydromethanopterin:glycine hydroxymethyltransferase (rxn15964_c), EC 2.1.2.-, 2.1.2.1
   H4MPT + L-Serine ⇌ 5,10-Methylenetetrahydromethanopterin + H2O + Glycine  (cytosol)
   Genes: hpys:HPSA20_0204

4. Fructose-Bisphosphate Aldolase, Putative (rxn31335_c), EC 4.1.2.13
   Glycerone-phosphate + Glyceraldehyde3-phosphate ⇌ D-fructose-1,6-bisphosphate  (cytosol)
   Genes: hpys:HPSA20_0197

5. Fructose-1,6-Bisphosphatase, Putative / D-Fructose-1,6-Bisphosphate 1-Phosphohydrolase, Putative / Fbpase, Putative (rxn31218_c), EC 3.1.3.11
   D-fructose-1,6-bisphosphate + H2O ⇌ Phosphate + D-fructose-6-phosphate  (cytosol)
   Genes: hes:HPSA_07430